GCA_029023785.1 (dienerlab/2026_strain_course): L-phenylalanine biosynthesis I
Organism: an organism or community that the file does not name
14 reactions and 3 genes.

- H+ + Pretyrosine => H2O + CO2 + L-Phenylalanine in the cytosol. L-arogenate hydro-lyase (decarboxylating; L-phenylalanine-forming) (EC 4.2.1.51), encoded by CP118955_1_1023.
- 2-Oxoglutarate + L-Phenylalanine <=> L-Glutamate + Phenylpyruvate in the cytosol. L-Phenylalanine:2-oxoglutarate aminotransferase (EC 2.6.1.1, 2.6.1.57, 2.6.1.27), encoded by CP118955_1_417 or CP118955_1_801.
- 2-Oxoglutarate + L-Aspartate <=> Oxaloacetate + L-Glutamate in the cytosol. L-Aspartate:2-oxoglutarate aminotransferase (EC 2.6.1.1, 2.6.1.57, 2.6.1.27), encoded by CP118955_1_417 or CP118955_1_801.
- 2-Oxoglutarate + L-Tryptophan <=> L-Glutamate + Indolepyruvate in the cytosol. L-Tryptophan:2-oxoglutarate aminotransferase (EC 2.6.1.1, 2.6.1.57, 2.6.1.27), encoded by CP118955_1_417 or CP118955_1_801.
- 2-Oxoglutarate + L-Tyrosine <=> L-Glutamate + p-hydroxyphenylpyruvate in the cytosol. L-Tyrosine:2-oxoglutarate aminotransferase (EC 2.6.1.1, 2.6.1.57, 2.6.1.27), encoded by CP118955_1_417 or CP118955_1_801.
- 2-Oxoglutarate + L-Cysteine <=> L-Glutamate + Mercaptopyruvate in the cytosol. L-Cysteine:2-oxoglutarate aminotransferase (EC 2.6.1.1, 2.6.1.57, 2.6.1.27), encoded by CP118955_1_417 or CP118955_1_801.
- 2-Oxoglutarate + L-Cysteate <=> L-Glutamate + 3-Sulfopyruvate in the cytosol. L-Cysteate:2-oxoglutarate aminotransferase (EC 2.6.1.1, 2.6.1.57, 2.6.1.27), encoded by CP118955_1_417 or CP118955_1_801.
- 2-Oxoglutarate + 3-Sulfinoalanine <=> L-Glutamate + 3-Sulfinopyruvate in the cytosol. 3-Sulfino-L-alanine:2-oxoglutarate aminotransferase (EC 2.6.1.1, 2.6.1.57, 2.6.1.27), encoded by CP118955_1_417 or CP118955_1_801.
- 2-Oxoglutarate + 5-Hydroxy-L-tryptophan <=> L-Glutamate + 5-Hydroxyindolepyruvate in the cytosol. 5-Hydroxy-L-tryptophan:2-oxoglutarate aminotransferase (EC 2.6.1.1, 2.6.1.57, 2.6.1.27), encoded by CP118955_1_417 or CP118955_1_801.
- L-Glutamate + 4-methylthio 2-oxobutyrate <=> L-Methionine + 2-Oxoglutarate in the cytosol. 2-keto-4-methylthiobutyrate transamination (EC 2.6.1.1, 2.6.1.57, 2.6.1.27), encoded by CP118955_1_417 or CP118955_1_801.
- 2-Oxoglutarate + (2S,4R)-2-amino-4-hydroxypentanedioate <=> L-Glutamate + (2R)-2-hydroxy-4-oxopentanedioate in the cytosol. L-erythro-4-Hydroxyglutamate:2-oxoglutarate aminotransferase (EC 2.6.1.1, 2.6.1.57, 2.6.1.27), encoded by CP118955_1_417 or CP118955_1_801.
- Oxaloacetate + Pretyrosine <=> L-Aspartate + Prephenate in the cytosol. L-arogenate:2-oxoglutarate aminotransferase (EC 2.6.1.1, 2.6.1.57, 2.6.1.27), encoded by CP118955_1_417 or CP118955_1_801.
- H+ + Prephenate => H2O + CO2 + Phenylpyruvate in the cytosol. prephenate hydro-lyase (decarboxylating; phenylpyruvate-forming) (EC 4.2.1.51), encoded by CP118955_1_1023.
- Chorismate => Prephenate in the cytosol. Chorismate pyruvatemutase (EC 5.4.99.5), no gene assigned.